262209.27 (emmamglass/ProbioticsAndWomensHealth): Fatty acid biosynthesis
Organism: Janibacter melonis
42 reactions and 31 genes.
The model file names no subsystems; reactions are grouped by the subsystem or pathway that their identifiers have in BiGG, VMH, KEGG or MetaCyc, so a group may be only a fragment of its pathway.
Gene identifiers with a prefix, such as psub:Pelsub_P0956, appear to be sequence matches in KEGG and can belong to other species.

1. (3R)-3-Hydroxypalmitoyl-[acyl-carrier-protein]:NADP+ oxidoreductase, EC 1.1.1.100, 2.3.1.85, 2.3.1.86
   R-3-hydroxypalmitoyl-acyl-carrierprotein- + NADP + 2 H+ ⇌ 3-oxohexadecanoyl-acp + NADPH  (cytosol)
   Genes: psub:Pelsub_P0956 or chl:Chy400_2595 or cti:RALTA_A2639 or rhy:RD110_05585 or jme:EEW87_005730 or brz:CFK38_16635 or jme:EEW87_007945 or cdx:CDES_11295 or arm:ART_3459 or lmoi:VV02_14750 or rpod:E0E05_06525 or jme:EEW87_012130 or star:G3545_14460

2. 3-oxoacyl-[acyl-carrier-protein] synthase, EC 2.3.1.179, 2.3.1.180, 2.3.1.41
   Myristoyl-ACP + Malonyl-acyl-carrierprotein- ⇌ CO2 + 3-oxohexadecanoyl-acp + ACP  (cytosol)
   Genes: cdx:CDES_11295 or jme:EEW87_005935

3. FabD, EC 2.3.1.39, 2.3.1.85, 2.3.1.86
   H+ + Malonyl-CoA + ACP ⇌ Malonyl-acyl-carrierprotein- + CoA  (cytosol)
   Genes: jme:EEW87_005950 or cdx:CDES_11295

4. Acetoacetyl-[Acyl-Carrier Protein] Synthase, EC 2.3.1.179, 2.3.1.180, 2.3.1.41
   Acetyl-ACP + Malonyl-acyl-carrierprotein- ⇌ CO2 + Acetoacetyl-ACP + ACP  (cytosol)
   Genes: cdx:CDES_11295 or jme:EEW87_005935

5. (3R)-3-Hydroxybutanoyl-[acyl-carrier protein]:NADP+ oxidoreductase, EC 1.1.1.100, 2.3.1.85, 2.3.1.86
   (R)-3-Hydroxybutanoyl-[acyl-carrier protein] + NADP ⇌ Acetoacetyl-ACP + NADPH  (cytosol)
   Genes: psub:Pelsub_P0956 or chl:Chy400_2595 or cti:RALTA_A2639 or rhy:RD110_05585 or jme:EEW87_005730 or brz:CFK38_16635 or jme:EEW87_007945 or cdx:CDES_11295 or arm:ART_3459 or lmoi:VV02_14750 or rpod:E0E05_06525 or jme:EEW87_012130 or star:G3545_14460

6. 3-Oxoacyl-[Acyl-Carrier-Protein] Synthase Homolog, EC 2.3.1.-, 2.3.1.179, 2.3.1.41
   H+ + hexadecanoyl-acp + Malonyl-acyl-carrierprotein- ⇌ 3-Oxostearoyl-[acp] + CO2 + ACP  (cytosol)
   Genes: cdx:CDES_11295 or jme:EEW87_005935

7. Beta-Ketoacyl-Acp Synthetase, EC 2.3.1.179, 2.3.1.180, 2.3.1.41
   Dodecanoyl-ACP + Malonyl-acyl-carrierprotein- ⇌ CO2 + 3-oxotetradecanoyl-acp + ACP  (cytosol)
   Genes: cdx:CDES_11295 or jme:EEW87_005935

8. 3-Oxo-Meristoyl-[Acyl-Carrier Protein] Reductase, EC 1.1.1.100, 2.3.1.85, 2.3.1.86
   HMA + NADP ⇌ 3-oxotetradecanoyl-acp + NADPH  (cytosol)
   Genes: psub:Pelsub_P0956 or chl:Chy400_2595 or cti:RALTA_A2639 or rhy:RD110_05585 or jme:EEW87_005730 or brz:CFK38_16635 or jme:EEW87_007945 or cdx:CDES_11295 or arm:ART_3459 or lmoi:VV02_14750 or rpod:E0E05_06525 or jme:EEW87_012130 or star:G3545_14460

9. 3-oxo-dodecanoyl-[acyl-carrier protein] synthase, EC 2.3.1.179, 2.3.1.180, 2.3.1.41
   Decanoyl-ACP + Malonyl-acyl-carrierprotein- ⇌ CO2 + 3-oxododecanoyl-acp + ACP  (cytosol)
   Genes: cdx:CDES_11295 or jme:EEW87_005935

10. 3-Oxo-Dodecanoyl-[Acyl-Carrier Protein] Reductase, EC 1.1.1.100, 2.3.1.85, 2.3.1.86
   D-3-Hydroxydodecanoyl-[acp] + NADP ⇌ 3-oxododecanoyl-acp + NADPH  (cytosol)
   Genes: psub:Pelsub_P0956 or chl:Chy400_2595 or cti:RALTA_A2639 or rhy:RD110_05585 or jme:EEW87_005730 or brz:CFK38_16635 or jme:EEW87_007945 or cdx:CDES_11295 or arm:ART_3459 or lmoi:VV02_14750 or rpod:E0E05_06525 or jme:EEW87_012130 or star:G3545_14460

11. 3-oxo-decanoyl-[acyl-carrier protein] synthase, EC 2.3.1.179, 2.3.1.180, 2.3.1.41
   Octanoyl-ACP + Malonyl-acyl-carrierprotein- ⇌ CO2 + 3-oxodecanoyl-acp + ACP  (cytosol)
   Genes: cdx:CDES_11295 or jme:EEW87_005935

12. (3R)-3-Hydroxydecanoyl-[acyl-carrier-protein]:NADP+ oxidoreductase, EC 1.1.1.100, 2.3.1.85, 2.3.1.86
   (R)-3-Hydroxydecanoyl-[acyl-carrier protein] + NADP ⇌ 3-oxodecanoyl-acp + NADPH + H+  (cytosol)
   Genes: psub:Pelsub_P0956 or chl:Chy400_2595 or cti:RALTA_A2639 or rhy:RD110_05585 or jme:EEW87_005730 or brz:CFK38_16635 or jme:EEW87_007945 or cdx:CDES_11295 or arm:ART_3459 or lmoi:VV02_14750 or rpod:E0E05_06525 or jme:EEW87_012130 or star:G3545_14460

13. 3-oxoacyl-[acyl-carrier-protein] synthase III, beta-ketoacyl-ACP synthase III / 3-ketoacyl-acyl carrier protein synthase III (KAS III), EC 2.3.1.179, 2.3.1.180, 2.3.1.38
   Acetyl-CoA + ACP ⇌ CoA + Acetyl-ACP  (cytosol)
   Genes: cdx:CDES_11295

14. 3-oxo-hexanoyl-[acyl-carrier protein] synthase, EC 2.3.1.179, 2.3.1.180, 2.3.1.41
   Butyryl-ACP + Malonyl-acyl-carrierprotein- ⇌ CO2 + 3-Oxohexanoyl-[acp] + ACP  (cytosol)
   Genes: cdx:CDES_11295 or jme:EEW87_005935

15. 3-Hydroxyhexanoyl-[Acyl-Carrier Protein] Reductase, EC 1.1.1.100, 2.3.1.85, 2.3.1.86
   D-3-Hydroxyhexanoyl-[acp] + NADP ⇌ 3-Oxohexanoyl-[acp] + NADPH  (cytosol)
   Genes: psub:Pelsub_P0956 or chl:Chy400_2595 or cti:RALTA_A2639 or rhy:RD110_05585 or jme:EEW87_005730 or brz:CFK38_16635 or jme:EEW87_007945 or cdx:CDES_11295 or arm:ART_3459 or lmoi:VV02_14750 or rpod:E0E05_06525 or jme:EEW87_012130 or star:G3545_14460

16. 3-oxo-octanoyl-[acyl-carrier protein] synthase, EC 2.3.1.179, 2.3.1.180, 2.3.1.41
   H+ + Hexanoyl-ACP + Malonyl-acyl-carrierprotein- ⇌ CO2 + 3-oxooctanoyl-acp + ACP  (cytosol)
   Genes: cdx:CDES_11295 or jme:EEW87_005935

17. (3R)-3-Hydroxyoctanoyl-[acyl-carrier-protein]:NADP+ oxidoreductase, EC 1.1.1.100, 2.3.1.85, 2.3.1.86
   (R)-3-Hydroxyoctanoyl-[acyl-carrier protein] + NADP ⇌ 3-oxooctanoyl-acp + NADPH + H+  (cytosol)
   Genes: psub:Pelsub_P0956 or chl:Chy400_2595 or cti:RALTA_A2639 or rhy:RD110_05585 or jme:EEW87_005730 or brz:CFK38_16635 or jme:EEW87_007945 or cdx:CDES_11295 or arm:ART_3459 or lmoi:VV02_14750 or rpod:E0E05_06525 or jme:EEW87_012130 or star:G3545_14460

18. fatty-acyl-ACP hydrolase, EC 3.1.2.-, 3.1.2.14
   H2O + Decanoyl-ACP ⇌ H+ + Decanoate + ACP  (cytosol)

19. [Acyl-Carrier-Protein] Acetyltransferase
   CoA + H+ + hexadecanoyl-acp ⇌ Palmitoyl-CoA + ACP  (cytosol)

20. Acyl-Coenzyme A Ligase, EC 6.2.1.3
   Palmitate + ATP + CoA → Palmitoyl-CoA + PPi + AMP + H+  (cytosol)
   Genes: hjt:DVR14_18855 or rme:Rmet_5140 or jme:EEW87_009405 or bli:BL01325 or pcay:FRD00_02415 or jme:EEW87_012090 or jme:EEW87_008555 or ntp:CRH09_21105 or jme:EEW87_010320 or jme:EEW87_012120 or reu:Reut_B3565 or mva:Mvan_0943

21. ACCOACr, EC 6.4.1.2
   ATP + Acetyl-CoA + H2CO3 → ADP + Phosphate + H+ + Malonyl-CoA  (cytosol)
   Genes: jme:EEW87_005930 or jme:EEW87_015120 or jme:EEW87_003695

22. C-acyltransferase(decarboxylating, oxoacyl- and enoyl-reducing), EC 1.3.1.9, 2.3.1.86
   Myristoyl-ACP + NAD ⇌ (2E)-Tetradecenoyl-[acp] + NADH + 2 H+  (cytosol)
   Genes: aab:A4R43_12615 or cdx:CDES_11295

23. C-acyltransferase(decarboxylating, oxoacyl- and enoyl-reducing and, EC 1.3.1.10, 2.3.1.85
   NADP + Myristoyl-ACP ⇌ NADPH + 2 H+ + (2E)-Tetradecenoyl-[acp]  (cytosol)
   Genes: aab:A4R43_12615

24. Fatty-Acid Synthase, EC 2.3.1.85, 2.3.1.86, 4.2.1.59
   HMA ⇌ H2O + (2E)-Tetradecenoyl-[acp]  (cytosol)
   Genes: cdx:CDES_11295

25. Fatty-Acid Synthase, EC 2.3.1.85, 2.3.1.86, 4.2.1.58
   (R)-3-Hydroxyoctanoyl-[acyl-carrier protein] ⇌ H2O + (2E)-Octenoyl-[acp]  (cytosol)
   Genes: cdx:CDES_11295

26. Enoyl-[Acyl-Carrier-Protein] Reductase (Nadph) (N-C8:0), EC 1.3.1.10, 1.3.1.39, 2.3.1.85
   (2E)-Octenoyl-[acp] + NADPH + H+ ⇌ Octanoyl-ACP + NADP  (cytosol)
   Genes: aab:A4R43_12615

27. Trans Oct-2-Enoyl-[Acp] Reductase, EC 1.3.1.9, 2.3.1.86
   NAD + Octanoyl-ACP ⇌ NADH + H+ + (2E)-Octenoyl-[acp]  (cytosol)
   Genes: aab:A4R43_12615 or cdx:CDES_11295

28. Fatty-Acid Synthase, EC 2.3.1.85, 2.3.1.86, 4.2.1.58
   D-3-Hydroxyhexanoyl-[acp] ⇌ H2O + (2E)-Hexenoyl-[acp]  (cytosol)
   Genes: cdx:CDES_11295

29. Enoyl-[Acyl-Carrier-Protein] Reductase (Nadph) (N-C6:0), EC 1.3.1.10, 1.3.1.39, 2.3.1.85
   (2E)-Hexenoyl-[acp] + NADPH + H+ ⇌ Hexanoyl-ACP + NADP  (cytosol)
   Genes: aab:A4R43_12615

30. Trans Hex-2-Enoyl-[Acp]-Reductase, EC 1.3.1.9, 2.3.1.86
   NAD + Hexanoyl-ACP ⇌ NADH + H+ + (2E)-Hexenoyl-[acp]  (cytosol)
   Genes: aab:A4R43_12615 or cdx:CDES_11295

31. Fatty-Acid Synthase, EC 2.3.1.85, 2.3.1.86, 4.2.1.61
   2 H+ + R-3-hydroxypalmitoyl-acyl-carrierprotein- ⇌ H2O + (2E)-Hexadecenoyl-[acp]  (cytosol)
   Genes: cdx:CDES_11295

32. Hexadecanoyl-[Acyl-Carrier Protein:Malonyl-Coa, EC 1.3.1.10, 2.3.1.85
   (2E)-Hexadecenoyl-[acp] + NADPH + H+ ⇌ hexadecanoyl-acp + NADP  (cytosol)
   Genes: aab:A4R43_12615

33. 2enoyl-acp reductase (c16:0), EC 1.3.1.9, 2.3.1.86
   NAD + hexadecanoyl-acp ⇌ NADH + H+ + (2E)-Hexadecenoyl-[acp]  (cytosol)
   Genes: aab:A4R43_12615 or cdx:CDES_11295

34. Fatty-Acid Synthase, EC 2.3.1.85, 2.3.1.86, 4.2.1.58
   (R)-3-Hydroxydecanoyl-[acyl-carrier protein] ⇌ H2O + H+ + (2E)-Decenoyl-[acp]  (cytosol)
   Genes: cdx:CDES_11295

35. 2enoyl-acp reductase (c10:0), EC 1.3.1.9, 2.3.1.86
   Decanoyl-ACP + NAD ⇌ (2E)-Decenoyl-[acp] + NADH + 2 H+  (cytosol)
   Genes: aab:A4R43_12615 or cdx:CDES_11295

36. Enoyl-[Acyl-Carrier-Protein] Reductase (Nadph) (N-C10:0), EC 1.3.1.10, 2.3.1.85
   NADPH + 2 H+ + (2E)-Decenoyl-[acp] ⇌ NADP + Decanoyl-ACP  (cytosol)
   Genes: aab:A4R43_12615

37. Crotonoyl-[Acyl-Carrier-Protein] Hydratase, EC 4.2.1.58
   (R)-3-Hydroxybutanoyl-[acyl-carrier protein] ⇌ H2O + But-2-enoyl-[acyl-carrier protein]  (cytosol)
   Genes: cdx:CDES_11295

38. 2enoyl-acp reductase (c4:0), EC 1.3.1.9, 2.3.1.86
   Butyryl-ACP + NAD ⇌ But-2-enoyl-[acyl-carrier protein] + NADH + 2 H+  (cytosol)
   Genes: aab:A4R43_12615 or cdx:CDES_11295

39. Enoyl-[Acyl-Carrier-Protein] Reductase (Nadph) (N-C4:0), EC 1.3.1.10
   NADPH + 2 H+ + But-2-enoyl-[acyl-carrier protein] ⇌ NADP + Butyryl-ACP  (cytosol)
   Genes: aab:A4R43_12615

40. Fatty-Acid Synthase, EC 2.3.1.85, 2.3.1.86, 4.2.1.58
   D-3-Hydroxydodecanoyl-[acp] ⇌ H2O + (2E)-Dodecenoyl-[acp]  (cytosol)
   Genes: cdx:CDES_11295

41. Trans Dodec-2-Enoyl-[Acp] Reductase, EC 1.3.1.9, 2.3.1.86
   NAD + Dodecanoyl-ACP ⇌ (2E)-Dodecenoyl-[acp] + NADH + 2 H+  (cytosol)
   Genes: aab:A4R43_12615 or cdx:CDES_11295

42. Enoyl-[Acyl-Carrier-Protein] Reductase (Nadph) (N-C12:0), EC 1.3.1.10, 1.3.1.39, 2.3.1.85
   NADPH + 2 H+ + (2E)-Dodecenoyl-[acp] ⇌ NADP + Dodecanoyl-ACP  (cytosol)
   Genes: aab:A4R43_12615

Genes: psub:Pelsub_P0956, chl:Chy400_2595, cti:RALTA_A2639, rhy:RD110_05585, jme:EEW87_005730, brz:CFK38_16635, jme:EEW87_007945, cdx:CDES_11295, arm:ART_3459, lmoi:VV02_14750, rpod:E0E05_06525, jme:EEW87_012130, star:G3545_14460, hjt:DVR14_18855, rme:Rmet_5140, jme:EEW87_009405, bli:BL01325, pcay:FRD00_02415, jme:EEW87_012090, jme:EEW87_008555, ntp:CRH09_21105, jme:EEW87_010320, jme:EEW87_012120, reu:Reut_B3565, mva:Mvan_0943, jme:EEW87_005930, jme:EEW87_015120, jme:EEW87_003695, jme:EEW87_005950, aab:A4R43_12615, jme:EEW87_005935